One subsystem of Path2Models BMID000000141819, a genome-scale metabolic model of Clostridium botulinum (strain Kyoto / Type A2): 44 reactions and 64 genes.
The model assigns no subsystems; reactions are grouped by the KEGG pathway of their KEGG reaction, so a group may be only a fragment of its pathway. Arrows are two-way because the pipeline did not curate directions.

- UDP-D-glucose(2-) <-> UDP-alpha-D-galactose in the intracellular. UDP-glucose 4-epimerase (EC 5.1.3.2), encoded by CLM_2304 or CLM_3043 or CLM_3145 or MetaCyc_GCO3_3055_MONOMER.
- H2O + UDP-N-acetyl-alpha-D-glucosamine(2-) <-> H(+) + UDP + N-acetyl-alpha-D-mannosamine in the intracellular. UDP-N-acetyl-D-glucosamine 2-epimerase (EC 3.2.1.-, 3.2.1.183, 5.1.3.14), encoded by CLM_0192.
- H2O + N-acetyl-alpha-D-mannosamine + phosphoenolpyruvate <-> N-acetylneuraminate + phosphate in the intracellular. phosphoenolpyruvate:N-acetyl-D-mannosamine C-(1-carboxyvinyl)transferase (phosphate-hydrolysing, 2-carboxy-2-oxoethyl-forming) (EC 2.5.1.56, 4.1.3.19), encoded by CLM_3044.
- H2O + N-acetyl-D-glucosamine 6-phosphate <-> acetate + 2-ammonio-2-deoxy-D-glucopyranose 6-phosphate(1-) in the intracellular. N-Acetyl-D-glucosamine-6-phosphate amidohydrolase (EC 3.5.1.25), encoded by CLM_3198 or MetaCyc_GCO3_3107_MONOMER.
- L-glutamine zwitterion + beta-D-fructofuranose 6-phosphate(2-) <-> 2-ammonio-2-deoxy-D-glucopyranose 6-phosphate(1-) + L-glutamate in the intracellular. L-glutamine:D-fructose-6-phosphate isomerase (deaminating) (EC 2.6.1.16), encoded by CLM_3875 or CLM_0089 or CLM_3197 or MetaCyc_GCO3_3766_MONOMER.
- H2O + 2-ammonio-2-deoxy-D-glucopyranose 6-phosphate(1-) <-> NH4(+) + beta-D-fructofuranose 6-phosphate(2-) in the intracellular. D-glucosamine-6-phosphate aminohydrolase (ketol isomerizing) (EC 3.5.99.6), encoded by CLM_3197 or CLM_0089 or CLM_3875 or MetaCyc_GCO3_3106_MONOMER.
- beta-D-fructofuranose 6-phosphate(2-) <-> alpha-D-glucose 6-phosphate(2-) in the intracellular. alpha-D-Glucose 6-phosphate ketol-isomerase (EC 5.3.1.9), encoded by CLM_3712 or MetaCyc_GCO3_3606_MONOMER.
- 2 H(+) + alpha-D-glucose 6-phosphate(2-) + Protein histidine <-> D-glucopyranose + Protein N(pi)-phospho-L-histidine in the intracellular. Protein-N(pai)-phosphohistidine:sugar N(pai)-phosphotransferase (EC 2.7.1.69), encoded by CLM_0327 or CLM_0330 or CLM_0337 or CLM_0346 or CLM_0348 or CLM_1847 or CLM_3120 or CLM_3201.
- 2 H(+) + D-mannopyranose 6-phosphate(2-) + Protein histidine <-> D-mannopyranose + Protein N(pi)-phospho-L-histidine in the intracellular. Protein-N(pai)-phosphohistidine:sugar N(pai)-phosphotransferase (EC 2.7.1.69), encoded by CLM_3215 or CLM_3216.
- 2 H(+) + N-acetyl-beta-muramate 6-phosphate + Protein histidine <-> N-acetylmuramate + Protein N(pi)-phospho-L-histidine in the intracellular. Protein-N(pai)-phosphohistidine:sugar N(pai)-phosphotransferase (EC 2.7.1.69), encoded by CLM_0330 or CLM_0337 or CLM_0348 or CLM_3120 or CLM_3201.
- 2 H(+) + 2-ammonio-2-deoxy-D-glucopyranose 6-phosphate(1-) + Protein histidine <-> 2-ammonio-2-deoxy-D-glucopyranose + Protein N(pi)-phospho-L-histidine in the intracellular. Protein-N(pai)-phosphohistidine:sugar N(pai)-phosphotransferase (EC 2.7.1.69), encoded by CLM_1502.
- 2 H(+) + N-acetyl-D-glucosamine 6-phosphate + Protein histidine <-> N-acetyl-D-glucosamine + Protein N(pi)-phospho-L-histidine in the intracellular. Protein-N(pai)-phosphohistidine:sugar N(pai)-phosphotransferase (EC 2.7.1.69), encoded by CLM_3202.
- H2O + chitin <-> N-acetyl-D-glucosamine + chitin in the intracellular. D-Mannitol:NAD+ 2-oxidoreductase (EC 3.2.1.14), encoded by CLM_1214 or CLM_1240 or CLM_3196.
- H2O + chitin <-> N-acetyl-D-glucosaminide + chitin in the intracellular. [1,4-(N-Acetyl-beta-D-glucosaminyl)]n glycanohydrolase (EC 3.2.1.14), encoded by CLM_1214 or CLM_1240 or CLM_3196.
- H(+) + D-mannopyranose 6-phosphate(2-) + ADP <-> D-mannopyranose + ATP in the intracellular. ATP:D-mannose 6-phosphotransferase (EC 2.7.1.1, 2.7.1.7), encoded by CLM_3215 or CLM_3216.
- alpha-D-glucose 6-phosphate(2-) <-> alpha-D-glucose 1-phosphate(2-) in the intracellular. alpha-D-Glucose 1-phosphate 1,6-phosphomutase (EC 5.4.2.10, 5.4.2.2, 5.4.2.5, 5.4.2.6, 5.4.2.8), encoded by CLM_3521 or MetaCyc_GCO3_3420_MONOMER or MetaCyc_GCO3_4005_MONOMER.
- H(+) + diphosphate(3-) + UDP-D-glucose(2-) <-> H(+) + UTP (3-) + alpha-D-glucose 1-phosphate(2-) in the intracellular. UTP:alpha-D-glucose-1-phosphate uridylyltransferase (EC 2.7.7.9), encoded by CLM_3519 or MetaCyc_GCO3_3418_MONOMER.
- H(+) + diphosphate(3-) + UDP-N-acetyl-alpha-D-glucosamine(2-) <-> H(+) + UTP (3-) + N-acetyl-alpha-D-glucosamine 1-phosphate(2-) in the intracellular. UTP:N-acetyl-alpha-D-glucosamine-1-phosphate uridylyltransferase (EC 2.7.7.23), encoded by CLM_4037 or MetaCyc_GCO3_3923_MONOMER.
- H(+) + CoA + N-acetyl-alpha-D-glucosamine 1-phosphate(2-) <-> acetyl-CoA(4-) + alpha-D-glucosamine 1-phosphate(1-) in the intracellular. Acetyl-CoA:D-glucosamine-1-phosphate N-acetyltransferase (EC 2.3.1.157), encoded by CLM_4037 or MetaCyc_GCO3_3923_MONOMER.
- H(+) + CoA + N-acetyl-D-glucosamine 6-phosphate <-> acetyl-CoA(4-) + 2-ammonio-2-deoxy-D-glucopyranose 6-phosphate(1-) in the intracellular. acetyl-CoA:D-glucosamine-6-phosphate N-acetyltransferase (EC 2.3.1.4), encoded by CLM_3198.
- H(+) + CoA + UDP-2,4-diacetamido-2,4,6-trideoxy-beta-L-altrose <-> acetyl-CoA(4-) + UDP-4-amino-4,6-dideoxy-N-acetyl-beta-L-altrosamine in the intracellular. acetyl-CoA:UDP-4-amino-4,6-dideoxy-N-acetyl-beta-L-altrosamine 4-N-acetyltransferase (EC 2.3.1.202), no gene assigned.
- 2-oxoglutarate + UDP-4-amino-4,6-dideoxy-N-acetyl-beta-L-altrosamine <-> UDP-2-acetamido-2,6-dideoxy-beta-L-arabino-hex-4-ulose + L-glutamate in the intracellular. UDP-4-amino-4,6-dideoxy-N-acetyl-beta-L-altrosamine:2-oxoglutarate aminotransferase (EC 2.6.1.92), encoded by MetaCyc_GCO3_943_MONOMER.
- UDP-N-acetyl-alpha-D-glucosamine(2-) <-> UDP-2-acetamido-2,6-dideoxy-beta-L-arabino-hex-4-ulose + H2O in the intracellular. UDP-N-acetylglucosamine hydro-lyase (inverting; UDP-2-acetamido-2,6-dideoxy-beta-L-arabino-hexos-4-ulose-forming) (EC 4.2.1.115), encoded by MetaCyc_GCO3_3001_MONOMER.
- alpha-D-glucosamine 1-phosphate(1-) <-> 2-ammonio-2-deoxy-D-glucopyranose 6-phosphate(1-) in the intracellular. D-Glucosamine 1-phosphate 1,6-phosphomutase (EC 5.4.2.10, 5.4.2.2), encoded by CLM_3886 or MetaCyc_GCO3_3776_MONOMER.
- H(+) + alpha-D-glucose 6-phosphate(2-) + ADP <-> ATP + alpha-D-glucose in the intracellular. ATP:alpha-D-glucose 6-phosphotransferase (EC 2.7.1.1, 2.7.1.2), encoded by CLM_1845.
- an oligophosphate + alpha-D-glucose <-> an oligophosphate + alpha-D-glucose 6-phosphate(2-) in the intracellular. Polyphosphate:D-glucose 6-phosphotransferase (EC 2.7.1.63), encoded by CLM_1845.
- beta-D-fructofuranose 6-phosphate(2-) <-> D-mannopyranose 6-phosphate(2-) in the intracellular. D-mannose-6-phosphate aldose-ketose-isomerase (EC 5.3.1.8), encoded by CLM_0483 or MetaCyc_GCO3_134_MONOMER or MetaCyc_GCO3_464_MONOMER.
- alpha-D-mannose 1-phosphate(2-) <-> D-mannopyranose 6-phosphate(2-) in the intracellular. D-mannose 6-phosphate 1,6-phosphomutase (EC 5.4.2.8), encoded by MetaCyc_GCO3_3420_MONOMER or MetaCyc_GCO3_4005_MONOMER.
- H(+) + ADP + beta-D-fructofuranose 6-phosphate(2-) <-> beta-D-fructofuranose + ATP in the intracellular. ATP:D-fructose 6-phosphotransferase (EC 2.7.1.1, 2.7.1.4), encoded by MetaCyc_GCO3_1780_MONOMER.
- UDP-N-acetyl-alpha-D-glucosamine(2-) <-> UDP-N-acetyl-alpha-D-mannosamine in the intracellular. UDP-N-acetyl-D-glucosamine 2-epimerase (EC 5.1.3.14), encoded by CLM_0192 or MetaCyc_GCO3_181_MONOMER or MetaCyc_GCO3_3405_MONOMER.
- UDP-N-acetyl-alpha-D-glucosamine(2-) + phosphoenolpyruvate <-> UDP-N-acetyl-3-O-(1-carboxylatovinyl)-alpha-D-glucosamine + phosphate in the intracellular. Phosphoenolpyruvate:UDP-N-acetyl-D-glucosamine 1-carboxyvinyl-transferase (EC 2.5.1.7), encoded by CLM_0203 or CLM_4058 or MetaCyc_GCO3_192_MONOMER or MetaCyc_GCO3_3944_MONOMER.
- H(+) + NADH(2-) + UDP-N-acetyl-3-O-(1-carboxylatovinyl)-alpha-D-glucosamine <-> UDP-N-acetyl-alpha-D-muramate + NAD(+) in the intracellular. UDP-N-acetylmuramate:NADP+ oxidoreductase (EC 1.1.1.158), encoded by CLM_3840.
- H2O + UDP-N-acetyl-alpha-D-glucosamine(2-) + 2 NAD(+) <-> 3 H(+) + 2 NADH(2-) + UDP-N-2-acetamido-2-deoxy-alpha-D-glucuronate in the intracellular. UDP-N-acetyl-D-glucosamine:NAD+ 6-oxidoreductase (EC 1.1.1.136), encoded by CLM_3514.
- H2O + 2 NAD(+) + GDP-alpha-D-mannose <-> 3 H(+) + 2 NADH(2-) + GDP-D-mannuronate in the intracellular. GDP-D-mannose:NAD+ 6-oxidoreductase (EC 1.1.1.132), encoded by MetaCyc_GCO3_2989_MONOMER or MetaCyc_GCO3_3413_MONOMER.
- H2O + UDP-D-glucose(2-) + 2 NAD(+) <-> 3 H(+) + 2 NADH(2-) + UDP-alpha-D-glucuronate(3-) in the intracellular. UDP-glucose:NAD+ 6-oxidoreductase (EC 1.1.1.22), encoded by MetaCyc_GCO3_3413_MONOMER.
- H(+) + UDP-N-acetyl-3-O-(1-carboxylatovinyl)-alpha-D-glucosamine + NADPH <-> NADP(+) + UDP-N-acetyl-alpha-D-muramate in the intracellular. UDP-N-acetylmuramate:NADP+ oxidoreductase (EC 1.1.1.158), encoded by CLM_3840 or MetaCyc_GCO3_3732_MONOMER.
- (R)-lactate + N-acetyl-D-glucosamine 6-phosphate <-> N-acetyl-beta-muramate 6-phosphate + H2O in the intracellular. N-acetylmuramate 6-phosphate hydro-lyase (N-acetyl-D-glucosamine 6-phosphate forming) (EC 4.2.1.126), encoded by CLM_1520 or MetaCyc_GCO3_1467_MONOMER.
- UDP-2,3-diacetamido-2,3-dideoxy-alpha-D-glucuronate <-> UDP-2,3-diacetamido-2,3-dideoxy-alpha-D-mannuronate in the intracellular. 2,3-diacetamido-2,3-dideoxy-alpha-D-glucuronate 2-epimerase (EC 5.1.3.23), encoded by CLM_3506.
- N-acetyl-D-mannosamine-6-phosphate + H2O + phosphoenolpyruvate <-> N-acetylneuraminate-9-phosphate + phosphate in the intracellular. phosphoenolpyruvate:N-acetyl-D-mannosamine-6-phosphate C-(1-carboxyvinyl)transferase (phosphate-hydrolysing, 2-carboxy-2-oxoethyl-forming) (EC 2.5.1.56, 2.5.1.57), encoded by CLM_3044.
- H2O + UDP-2,4-diacetamido-2,4,6-trideoxy-beta-L-altrose <-> H(+) + UDP + 2,4-diacetamido-2,4,6-trideoxy-beta-L-altrose in the intracellular. UDP-2,4-bis(acetamido)-2,4,6-trideoxy-beta-L-altropyranose hydrolase (EC 3.6.1.57), encoded by MetaCyc_GCO3_2956_MONOMER.
- H2O + 2,4-diacetamido-2,4,6-trideoxy-beta-L-altrose + phosphoenolpyruvate <-> pseudaminate + phosphate in the intracellular. phosphoenolpyruvate:2,4-bis(acetylamino)-2,4,6-trideoxy-beta-L-altropyranose transferase (phosphate-hydrolysing, 2,7-acetylamino-transfering, 2-carboxy-2-oxoethyl-forming) (EC 2.5.1.97), encoded by CLM_3086 or MetaCyc_GCO3_2996_MONOMER.
- H(+) + diphosphate(3-) + CMP-pseudaminate <-> pseudaminate + CTP(3-) in the intracellular. CTP:pseudaminate cytidylyltransferase (EC 2.7.7.81, 2.7.7.-), encoded by MetaCyc_GCO3_2956_MONOMER.
- H(+) + GTP + alpha-D-mannose 1-phosphate(2-) <-> diphosphate(3-) + GDP-alpha-D-mannose in the intracellular. GTP:alpha-D-mannose-1-phosphate guanylyltransferase (EC 2.7.7.13), encoded by CLM_0145 or MetaCyc_GCO3_134_MONOMER.
- H(+) + GDP-alpha-D-mannose + phosphate <-> H(+) + GDP(2-) + alpha-D-mannose 1-phosphate(2-) in the intracellular. GDP:D-mannose-1-phosphate guanylyltransferase (EC 2.7.7.22), encoded by CLM_0145 or MetaCyc_GCO3_134_MONOMER.

Subsystem: Amino sugar and nucleotide sugar metabolism